One subsystem of AGORA2 Enterococcus faecium Com12, a genome-scale metabolic model of Enterococcus faecium Com12, version 2.01: 5 reactions and 9 genes.

1. N-Acetyl-D-galactosaminyl-(N-acetylneuraminyl)-D-galactosyl-D-glucosylceramide Hydrolase
   N-Acetyl-D-galactosaminyl-1,4-beta-N-acetylneuraminyl-2,3-alpha-D- galactosyl-1,4-beta-D-glucosylceramide + H2O <=> N-acetylneuraminate + GA2  (cytosol)
   Genes: EFVG_RS05470 or EFVG_RS10610 or EFVG_RS13350 or WP_002313409.1 or WP_002310630.1 or EFVG_RS05460 or EFVG_RS12315

2. (N-Acetylneuraminyl)-D-galactosyl-D-glucosylceramide hydrolase
   beta-D-Galactosyl-1,4-beta-D-glucosylceramide + N-acetylneuraminate <=> alpha-N-acetylneuraminosyl-(2->3)-beta-D-galactosyl-(1->4)-beta-D-glucosylceramide(1-) + H2O  (cytosol)
   Genes: EFVG_RS12315 or EFVG_RS05460 or WP_002310630.1 or WP_002313409.1 or EFVG_RS10610 or EFVG_RS13350 or EFVG_RS05470

3. beta-D-Galactosyl-1,4-beta-D-glucosylceramide galactohydrolase
   beta-D-Galactosyl-1,4-beta-D-glucosylceramide + H2O <=> D-Galactose + D-glucosyl-N-acylsphingosine  (cytosol)
   Genes: WP_002314131.1 or WP_002306525.1

4. beta-D-Galactosyl-1,4-beta-D-glucosylceramide galactohydrolase
   beta-D-Galactosyl-1,4-beta-D-glucosylceramide + H2O <=> beta D-Galactose + D-glucosyl-N-acylsphingosine  (cytosol)
   Genes: WP_002314131.1 or WP_002306525.1

5. Sialidase, Cytosol (Neu2)
   N-acetylneuraminosyl-D-galactosyl-N-acetyl-D-galactosaminyl-(N-acetylneuraminosyl)-D-galactosyl-D-glucosylceramide dianion + H2O => N-acetylneuraminate + ganglioside GM1  (cytosol)
   Genes: WP_002310630.1 or WP_002313409.1 or EFVG_RS05460 or EFVG_RS12315 or EFVG_RS05470 or EFVG_RS10610 or EFVG_RS13350

Genes: EFVG_RS05470, EFVG_RS10610, EFVG_RS13350, WP_002313409.1, WP_002310630.1, EFVG_RS05460, EFVG_RS12315, WP_002314131.1, WP_002306525.1

Subsystem: Sphingolipid metabolism